Tryptophan metabolism in Lacticaseibacillus rhamnosus
Subsystem of Lactobacillus rhamnosus strain Lrh20 (Tjmoutinho/Lactobacillus), a genome-scale metabolic model of Lacticaseibacillus rhamnosus. It holds 4 reactions and 3 genes.
The model file names no subsystems; reactions are grouped by the subsystem or pathway that their identifiers have in BiGG, VMH, KEGG or MetaCyc, so a group may be only a fragment of its pathway.

1. rxn03366, EC 1.2.1.-
   H2O + NADP + 5-(2'-Formylethyl)-4,6-dihydroxypicolinate <=> NADPH + 2 H+ + 5-(2'-Carboxyethyl)-4,6-dihydroxypicolinate  (cytosol)
   Genes: 47715_._145_._peg_._1889

2. rxn03365, EC 1.2.1.-
   H2O + NAD + 5-(2'-Formylethyl)-4,6-dihydroxypicolinate <=> NADH + 2 H+ + 5-(2'-Carboxyethyl)-4,6-dihydroxypicolinate  (cytosol)
   Genes: 47715_._145_._peg_._1889

3. 2-oxoadipate dehydrogenase complex, EC 1.2.4.2, 1.8.1.4, 2.3.1.61
   NAD + CoA + H+ + 2-Oxoadipate <=> NADH + CO2 + Glutaryl-CoA  (cytosol)
   Genes: 47715_._145_._peg_._2812

4. Indole-3-acetamide amidohydrolase, EC 3.5.1.4
   H2O + Indole-3-acetamide => NH3 + Indoleacetate  (cytosol)
   Genes: 47715_._145_._peg_._2370

Genes: 47715_._145_._peg_._1889, 47715_._145_._peg_._2812, 47715_._145_._peg_._2370